A KEGG organism pathway
Organism: Thauera sp. JM12B12 (Prokaryotes > Bacteria > Betaproteobacteria > Thauera)
Derived from the reference map by orthology, which does not show that the pathway is active here.
Only part of this genome's gene assignments is listed here.

Reactions:
* L-Tyrosine <=> 3-(4-Hydroxyphenyl)pyruvate. L-Tyrosine + 2-Oxoglutarate <=> 3-(4-Hydroxyphenyl)pyruvate + L-Glutamate (R00734, EC 2.6.1.9). Catalysed by histidinol-phosphate aminotransferase: hisC (AAG895_06740), hisC (AAG895_16180).

Name of this pathway: Novobiocin biosynthesis - Thauera sp. JM12B12
KEGG pathway thaj00401
Class: Metabolism > Biosynthesis of other secondary metabolites
